One subsystem of Gut microbiome atlas model msp_0133, a genome-scale metabolic model of Coprococcus sp. 2789STDY5608819 / [Clostridium] sp. CAG:264 (metagenomic species pangenome msp_0133): 13 reactions.
The model file names no subsystems; reactions are grouped by the subsystem or pathway that their identifiers have in BiGG, VMH, KEGG or MetaCyc, so a group may be only a fragment of its pathway.

- ATP + L-Lysine + UDP-N-acetylmuramoyl-L-alanyl-D-glutamate → ADP + Phosphate + H+ + UDP-N-acetylmuramoyl-L-alanyl-D-glutamyl-L-lysine in the cytosol. UDP-N-acetylmuramoyl-L-alanyl-D-glutamate:L-lysine ligase (EC 6.3.2.7), no gene assigned.
- ATP + Ala-Ala + UDP-N-acetylmuramoyl-L-alanyl-D-glutamyl-L-lysine → ADP + Phosphate + H+ + UDP-N-acetylmuramoyl-L-alanyl-D-glutamyl-L-lysyl-D-alanyl-D-alanine in the cytosol. UDP-N-acetylmuramoyl-L-alanyl-D-glutamyl-L-lysine:alanyl-D-alanine (EC 6.3.2.10), no gene assigned.
- ATP + L-Lysine + UDP-N-acetylmuramoyl-L-alanyl-D-glutamate → ADP + Phosphate + H+ + UDP-N-acetylmuramoyl-L-alanyl-gamma-D-glutamyl-L-lysine in the cytosol. UDP-N-acetylmuramoyl-L-alanyl-D-glutamate:L-lysine ligase (EC 6.3.2.7), no gene assigned.
- ATP + Ala-Ala + UDP-N-acetylmuramoyl-L-alanyl-gamma-D-glutamyl-L-lysine → ADP + Phosphate + H+ + UDPMurAc(oyl-L-Ala-D-gamma-Glu-L-Lys-D-Ala-D-Ala) in the cytosol. UDP-N-acetylmuramoyl-L-alanyl-D-glutamyl-L-lysine:alanyl-D-alanine (EC 6.3.2.10), no gene assigned.
- Undecaprenylphosphate + UDPMurAc(oyl-L-Ala-D-gamma-Glu-L-Lys-D-Ala-D-Ala) ⇌ UMP + MurAc(oyl-L-Ala-D-gamma-Glu-L-Lys-D-Ala-D-Ala)-diphospho- undecaprenol in the cytosol. UDPMurAc(oyl-L-Ala-D-gamma-Glu-L-Lys-D-Ala-D-Ala):undecaprenyl- (EC 2.7.8.13), no gene assigned.
- Undecaprenylphosphate + UDP-N-acetylmuramoyl-L-alanyl-D-glutamyl-6-carboxy-L-lysyl-D-alanyl- D-alanine ⇌ UMP + Undecaprenyl-diphospho-N-acetylmuramoyl-L-alanyl-D-glutamyl-meso-2-6-diaminopimeloyl-D-alanyl-D-alanine in the cytosol. UDPMurAc(oyl-L-Ala-D-gamma-Glu-L-Lys-D-Ala-D-Ala):undecaprenyl- (EC 2.7.8.13), no gene assigned.
- UDP-N-acetylglucosamine + Undecaprenyl-diphospho-N-acetylmuramoyl-L-alanyl-D-glutamyl-meso-2-6-diaminopimeloyl-D-alanyl-D-alanine ⇌ UDP + Undecaprenyl-diphospho-N-acetylmuramoyl--N-acetylglucosamine-L-ala-D-glu-meso-2-6-diaminopimeloyl-D-ala-D-ala in the cytosol. UDP-N-acetylglucosamine-N-acetylmuramyl-(pentapeptide)pyrophosphoryl-undecaprenol N-acetylglucosamine transferase (EC 2.4.1.227), no gene assigned.
- UDP-N-acetylglucosamine + MurAc(oyl-L-Ala-D-gamma-Glu-L-Lys-D-Ala-D-Ala)-diphospho- undecaprenol ⇌ UDP + Undecaprenyl-diphospho-N-acetylmuramoyl-(N-acetylglucosamine)-L-alanyl-gamma-D-glutamyl-L-lysyl-D-alanyl-D-alanine in the cytosol. UDP-N-acetylglucosamine-N-acetylmuramyl-(pentapeptide)pyrophosphoryl-undecaprenol N-acetylglucosamine transferase (EC 2.4.1.227), no gene assigned.
- ATP + NH3 + Undecaprenyl-diphospho-N-acetylmuramoyl-(N-acetylglucosamine)-L-alanyl-gamma-D-glutamyl-L-lysyl-D-alanyl-D-alanine → ADP + Phosphate + H+ + Undecaprenyl-diphospho-N-acetylmuramoyl-(N-acetylglucosamine)-L-alanyl-D-isoglutaminyl-L-lysyl-D-alanyl-D-alanine in the cytosol. Undecaprenyl-diphospho-N-acetylmuramoyl-(N-acetylglucosamine)- (EC 6.3.1.2), no gene assigned.
- Undecaprenyl-diphospho-N-acetylmuramoyl-(N-acetylglucosamine)-L-alanyl-D-isoglutaminyl-L-lysyl-D-alanyl-D-alanine + Glycyl-tRNA(Gly) ⇌ tRNA(Gly) + Und-PP-MurNAc-(GlcNAc)-L-Ala-D-isoglutaminyl-L-Lys-(Gly)-D-Ala-D-Ala in the cytosol. glycyl-tRNA:undecaprenyl-diphospho-N-acetylmuramoyl-(N-acetylglucosamine)-L-alanyl-D-isoglutaminyl-L-lysyl-D-alanyl-D-alanine N6-glycyltransferase (EC 2.3.2.-), no gene assigned.
- Undecaprenyl-diphospho-N-acetylmuramoyl-(N-acetylglucosamine)-L-alanyl-gamma-D-glutamyl-L-lysyl-D-alanyl-D-alanine + L-Alanyl-tRNA ⇌ tRNA(Ala) + Undecaprenyl-diphospho-N-acetylmuramoyl-(N-acetylglucosamine)-L-alanyl-gamma-D-glutamyl-L-lysyl-(L-alanyl)-D-alanyl-D-alanine in the cytosol. L-alanyl-tRNA:undecaprenyl-diphospho-N-acetylmuramoyl-(N-acetylglucosamine)-L-alanyl-gamma-D-glutamyl-L-lysyl-D-alanyl-D-alanine N6-alanyltransferase (EC 2.3.2.10), no gene assigned.
- ATP + Undecaprenol → ADP + Undecaprenylphosphate in the cytosol. ATP:undecaprenol phosphotransferase (EC 2.7.1.66), no gene assigned.
- H2O + Bactoprenyl diphosphate → Phosphate + H+ + Undecaprenylphosphate in the cytosol. Undecaprenyl-diphosphate phosphohydrolase (EC 3.6.1.27), no gene assigned.

Subsystem: Peptidoglycan biosynthesis